# Styrene degradation - Helicobacter pylori BM012A
KEGG pathway heb00643
Organism: Helicobacter pylori BM012A (Prokaryotes > Bacteria > Campylobacterota > Helicobacter)
The steps and any description are KEGG's general ones. This genome's genes are matched to them by orthology.
Class: Metabolism > Xenobiotics biodegradation and metabolism

Reactions:
* Acrylamide => Acrylic acid. Acrylic acid + Ammonia <=> Acrylamide + H2O (R05551, EC 3.5.1.4). Catalysed by amidase: U063_0634.
* 2-Phenylacetamide => Phenylacetic acid. 2-Phenylacetamide + H2O <=> Phenylacetic acid + Ammonia (R02540, EC 3.5.1.4). Catalysed by amidase: U063_0634.
